One subsystem of Diaphorobacter-nitroreducens (paromita98/RECONSTRUCTION-OF-GENOME-SCALE-METABOLIC-MODEL), a genome-scale metabolic model of Diaphorobacter nitroreducens: 7 reactions and 8 genes.

1. chorismate pyruvate-lyase (amino-accepting; anthranilate-forming), EC 4.1.3.27
   NH3 + Chorismate => H2O + H+ + Pyruvate + Anthranilate  (cytosol)
   Genes: NZ_CP016278_1_2874774_2874214 and NZ_CP016278_1_2876605_2875124

2. N-(5-Phospho-D-ribosyl)anthranilate:pyrophosphate phosphoribosyl-transferase, EC 2.4.2.18
   PRPP + Anthranilate => PPi + H+ + N-5-phosphoribosyl-anthranilate  (cytosol)
   Genes: NZ_CP016278_1_2874106_2873084

3. N-(5-Phospho-beta-D-ribosyl)anthranilate ketol-isomerase, EC 5.3.1.24
   N-5-phosphoribosyl-anthranilate <=> 1-(2-carboxyphenylamino)-1-deoxyribulose 5-phosphate  (cytosol)

4. 1-(2-Carboxyphenylamino)-1-deoxy-D-ribulose-5-phosphate carboxy-lyase(cyclizing), EC 4.1.1.48
   H+ + 1-(2-carboxyphenylamino)-1-deoxyribulose 5-phosphate => H2O + CO2 + Indoleglycerol phosphate  (cytosol)
   Genes: NZ_CP016278_1_2872823_2872026

5. (1S,2R)-1-C-(indol-3-yl)glycerol 3-phosphate D-glyceraldehyde-3-phosphate-lyase, EC 4.2.1.20
   Indoleglycerol phosphate <=> indol + Glyceraldehyde3-phosphate  (cytosol)
   Genes: (NZ_CP016278_1_1121476_1122648 or NZ_CP016278_1_183668_182409) and NZ_CP016278_1_182403_181600

6. L-serine hydro-lyase (adding indole; L-tryptophan-forming), EC 4.2.1.20
   L-Serine + indol => H2O + L-Tryptophan  (cytosol)
   Genes: (NZ_CP016278_1_1121473_1122651 or NZ_CP016278_1_183668_182409) and NZ_CP016278_1_182403_181600

7. Chorismate pyruvate-lyase (amino-accepting), EC 4.1.3.27
   L-Glutamine + Chorismate => H+ + Pyruvate + L-Glutamate + Anthranilate  (cytosol)
   Genes: NZ_CP016278_1_2874774_2874214 and NZ_CP016278_1_2876605_2875124

Genes: NZ_CP016278_1_1121473_1122651, NZ_CP016278_1_183668_182409, NZ_CP016278_1_182403_181600, NZ_CP016278_1_2874774_2874214, NZ_CP016278_1_2876605_2875124, NZ_CP016278_1_2874106_2873084, NZ_CP016278_1_1121476_1122648, NZ_CP016278_1_2872823_2872026

Subsystem: L-tryptophan biosynthesis